SRR9205684.asm1 (Gibbons-Lab/2021_microbiome_course_data): ATP-driven transport
Organism: an organism or community that the file does not name
10 reactions and 6 genes.
The model file names no subsystems; reactions are grouped by the subsystem or pathway that their identifiers have in BiGG, VMH, KEGG or MetaCyc, so a group may be only a fragment of its pathway.

- L-Arginine [extracellular space] + ATP [cytosol] + H2O [cytosol] -> ADP [cytosol] + L-Arginine [cytosol] + H+ [cytosol] + Phosphate [cytosol]. L-arginine transport via ABC system (EC 3.6.3.21), encoded by k141_46_73 or k141_66_230 or k141_66_75 or k141_97_12.
- L-Asparagine [extracellular space] + ATP [cytosol] + H2O [cytosol] -> ADP [cytosol] + L-Asparagine [cytosol] + H+ [cytosol] + Phosphate [cytosol]. L-asparagine transport via ABC system, encoded by k141_46_73 or k141_66_75 or k141_97_12.
- ATP [cytosol] + Glycine [extracellular space] + H2O [cytosol] -> ADP [cytosol] + Glycine [cytosol] + H+ [cytosol] + Phosphate [cytosol]. Glycine transport via ABC system, encoded by k141_46_73 or k141_66_75 or k141_97_12.
- ATP [cytosol] + H2O [cytosol] + L-Lysine [extracellular space] -> ADP [cytosol] + H+ [cytosol] + L-Lysine [cytosol] + Phosphate [cytosol]. L-lysine transport via ABC system (EC 3.6.3.21), encoded by k141_46_73 or k141_66_75 or k141_97_12.
- ATP [cytosol] + H2O [cytosol] + Sodium [extracellular space] -> ADP [cytosol] + H+ [cytosol] + Sodium [cytosol] + Phosphate [cytosol]. NAabc, encoded by k141_1_101.
- ATP [cytosol] + H2O [cytosol] + L-Phenylalanine [extracellular space] -> ADP [cytosol] + H+ [cytosol] + L-Phenylalanine [cytosol] + Phosphate [cytosol]. PHEabc, encoded by k141_46_73 or k141_66_75 or k141_97_12.
- ATP [cytosol] + H2O [cytosol] + L-Serine [extracellular space] -> ADP [cytosol] + H+ [cytosol] + Phosphate [cytosol] + L-Serine [cytosol]. L-serine transport via ABC system, encoded by k141_46_73 or k141_66_75 or k141_97_12.
- ATP [cytosol] + H2O [cytosol] + L-Threonine [extracellular space] -> ADP [cytosol] + H+ [cytosol] + Phosphate [cytosol] + L-Threonine [cytosol]. L-threonine transport via ABC system, encoded by k141_46_73 or k141_66_75 or k141_72_10 or k141_97_12.
- ATP [cytosol] + H2O [cytosol] + L-Tryptophan [extracellular space] -> ADP [cytosol] + H+ [cytosol] + Phosphate [cytosol] + L-Tryptophan [cytosol]. TRPabc, encoded by k141_46_73 or k141_66_75 or k141_97_12.
- ATP [cytosol] + H2O [cytosol] + L-Tyrosine [extracellular space] -> ADP [cytosol] + H+ [cytosol] + Phosphate [cytosol] + L-Tyrosine [cytosol]. TYRabc, encoded by k141_46_73 or k141_66_75 or k141_97_12.